Path2Models BMID000000141422: Penicillin and cephalosporin biosynthesis
Organism: Acidovorax ebreus (strain TPSY)
2 reactions and 3 genes.
The model assigns no subsystems; reactions are grouped by the KEGG pathway of their KEGG reaction, so a group may be only a fragment of its pathway. Arrows are two-way because the pipeline did not curate directions.

reaction | equation | compartment | EC | gene rule | PMID
MNXR56509_i: Penicillin amidohydrolase | H2O + penicillin ⇌ 6-aminopenicillanic acid zwitterion + fatty acid anion | intracellular | 3.5.1.11 | Dtpsy_1594 | -
MNXR60099_i: Penicillin hydrolase | H2O + penicillin ⇌ penicilloic acid | intracellular | 3.5.2.6 | Dtpsy_0531 or Dtpsy_1529 | -

Genes: Dtpsy_1594, Dtpsy_0531, Dtpsy_1529